AGORA2 Escherichia coli KTE141: Tyrosine metabolism
Organism: Escherichia coli KTE141
9 reactions and 21 genes.

1. 3, 4-Dihydroxyphenylethyleneglycol:NAD+ Oxidoreductase, EC 1.1.1.1
   3,4-Dihydroxymandelaldehyde + H+ + NADH ⇌ 3,4-Dihydroxyphenylethyleneglycol + NAD+  (cytosol)
   Genes: A1YS_RS17630 or A1YS_RS14380 or A1YS_RS19050 or A1YS_RS01330 or WP_000737369.1 or WP_001528388.1 or A1YS_RS21340 or A1YS_RS13525 or A1YS_RS02895 or WP_000234746.1

2. Arogenate dehydrogenase (NAD+), EC 1.3.1.43
   L-Arogenate + NAD+ ⇌ CO2 + NADH + L-tyrosine  (cytosol)
   Genes: 1182721.3.3191_10_23.peg

3. 2-iminoacetate synthase
   S-Adenosyl-L-methionine + NADPH + L-tyrosine ⇌ 5-Deoxyadenosine + H+ + Iminoglycine + L-methionine + NADP+ + p-Cresol  (cytosol)
   Genes: 1182721.3.4702.peg

4. Tyrosine Transaminase, EC 2.6.1.1, 2.6.1.5, 2.6.1.57, 2.6.1.9
   2-Oxoglutarate + L-tyrosine ⇌ 3-(4-hydroxyphenyl)pyruvate + L-glutamate  (cytosol)
   Genes: 1182721.3.1333_21.peg or 1182721.3.1423_21.peg or 1182721.3.2653_20.peg or 1182721.3.3228_21.peg or 1182721.3.60_16.peg

5. 4-Hydroxyphenylpyruvate:Oxygen Oxidoreductase, EC 1.13.11.27
   3-(4-hydroxyphenyl)pyruvate + O2 → CO2 + homogentisate  (cytosol)
   Genes: A1YS_RS21640 or A1YS_RS21640

6. 4-Hydroxyphenylpyruvate:oxygen oxidoreductase (decarboxylating)
   2 3-(4-hydroxyphenyl)pyruvate + O2 → 2 4-hydroxyphenylacetate + 2 CO2  (cytosol)
   Genes: WP_000815365.1

7. 3-Maleylpyruvate cis-trans-isomerase
   Maleylpyruvate ⇌ 3-Fumarylpyruvate  (cytosol)
   Genes: WP_000861334.1

8. prephenate dehydrogenase, EC 1.3.1.12
   NAD+ + Prephenate → 3-(4-hydroxyphenyl)pyruvate + CO2 + NADH  (cytosol)
   Genes: 1182721.3.3191_10_23.peg

9. PrephenateNADP+ oxidoreductase(decarboxylating), EC 1.3.1.13
   NADP+ + Prephenate → 3-(4-hydroxyphenyl)pyruvate + CO2 + NADPH  (cytosol)
   Genes: A1YS_RS07760